blankName (saracardoso/Metabolic_Models): Pool reactions
Organism: Homo sapiens
25 reactions and 19 genes.

1. MAR00010, EC 3.1.1.23
   1-acylglycerol-VLDL pool + H2O → glycerol + fatty acid-VLDL pool  (cytosol)
   Genes: MGLL or ABHD12 or ABHD6 Closed in the default model.

2. MAR00011
   0.5 fatty acid-chylomicron pool + 0.5 fatty acid-VLDL pool → fatty acid-uptake pool  (extracellular) Closed in the default model.

3. MAR00012
   fatty acid-uptake pool → 0.0001 (10Z)-heptadecenoic acid + 0.0001 (11Z,14Z)-eicosadienoic acid + 0.0001 (11Z,14Z,17Z)-eicosatrienoic acid + 0.0001 (13Z)-eicosenoic acid + 0.0001 (13Z)-octadecenoic acid + 0.0001 (13Z,16Z)-docosadienoic acid + 0.0001 (4Z,7Z,10Z,13Z,16Z)-DPA + 0.0001 (6Z,9Z)-octadecadienoic acid + 0.0001 (6Z,9Z,12Z,15Z,18Z)-TPA + 0.0001 (6Z,9Z,12Z,15Z,18Z,21Z)-THA + 0.0001 (7Z)-octadecenoic acid + 0.0001 (7Z)-tetradecenoic acid + 0.0001 (9E)-tetradecenoic acid + 0.0001 (9Z,12Z,15Z,18Z)-TTA + 0.0001 (9Z,12Z,15Z,18Z,21Z)-TPA + 0.0001 10,13,16,19-docosatetraenoic acid + 0.0001 10,13,16-docosatriynoic acid + 0.0001 12,15,18,21-tetracosatetraenoic acid + 0.0001 13,16,19-docosatrienoic acid + 0.0001 7-palmitoleic acid + 0.0001 8,11-eicosadienoic acid + 0.0001 9-eicosenoic acid + 0.0001 9-heptadecylenic acid + 0.0001 adrenic acid + 0.0082 arachidonate + 0.0001 behenic acid + 0.0001 cerotic acid + 0.0001 cis-cetoleic acid + 0.0001 cis-erucic acid + 0.0001 cis-gondoic acid + 0.0001 cis-vaccenic acid + 0.0041 DHA + 0.002 dihomo-gamma-linolenate + 0.0001 DPA + 0.0001 eicosanoate + 0.0001 elaidate + 0.001 EPA + 0.0001 gamma-linolenate + 0.0001 henicosanoic acid + 0.0001 lauric acid + 0.0001 lignocerate + 0.1535 linoleate + 0.0092 linolenate + 0.0001 margaric acid + 0.0001 mead acid + 0.0338 myristic acid + 0.0001 nervonic acid + 0.0001 nonadecylic acid + 0.3837 oleate + 0.0001 omega-3-arachidonic acid + 0.3015 palmitate + 0.0522 palmitolate + 0.0001 pentadecylic acid + 0.0001 physeteric acid + 0.046 stearate + 0.0001 stearidonic acid + 0.0001 tricosanoic acid + 0.0001 tridecylic acid + 0.0001 ximenic acid  (extracellular) Closed in the default model.

4. MAR00013, EC 3.1.1.34
   HDL → 20 cholesterol + 160 cholesterol-ester pool + HDL remnant  (extracellular)
   Genes: LPL Closed in the default model.

5. MAR00014, EC 3.1.1.34
   LDL → 680 cholesterol + 1515 cholesterol-ester pool + LDL remnant  (extracellular)
   Genes: LPL

6. MAR00477
   2 bile-PC pool + PC-LD pool + PE-LD pool → phospholipids extracellular pool  (extracellular) Closed in the default model.

7. MAR01185
   4(R)-hydroxy-dodec-(6Z)-enoate + CoA → (2E)-dodecenoyl-CoA + H+ + O2  (mitochondria)

8. MAR01227
   4(S)-hydroxy-dodec-(6Z)-enoate + CoA → (2E)-dodecenoyl-CoA + H+ + O2  (mitochondria)

9. MAR05233
   HDL remnant → 2 apoA1 + 30 H+ + 90 PC-LD pool + 25 PE-LD pool + 30 PS-LD pool + 75 SM pool  (lysosome) Closed in the default model.

10. MAR05234
   2 apoA1 + 20 cholesterol + 160 cholesterol-ester pool + 30 H+ + 90 PC-LD pool + 25 PE-LD pool + 30 PS-LD pool + 75 SM pool → HDL  (endoplasmic reticulum) Closed in the default model.

11. MAR05238
   LDL remnant → 25 2-lysolecithin pool + apoB100 + 110 CDP-diacylglycerol-LD-PI pool + 220 H+ + 425 PC-LD pool + 30 PE-LD pool + 160 SM pool  (lysosome)

12. MAR05239
   25 2-lysolecithin pool + apoB100 + 110 CDP-diacylglycerol-LD-PI pool + 680 cholesterol + 1515 cholesterol-ester pool + 220 H+ + 425 PC-LD pool + 30 PE-LD pool + 160 SM pool → LDL  (endoplasmic reticulum) Closed in the default model.

13. MAR05243
   VLDL remnant → 165 2-lysolecithin pool + apoB100 + 7 apoE + 500 cholesterol + 1645 cholesterol-ester pool + H+ + 2165 PC-LD pool + 185 PE-LD pool + PI pool + 755 SM pool  (lysosome)

14. cholesterol-ester pool formation and breakdown
   cholesterol-ester pool ⇌ 0.0004 cholesterol-ester-10,13,16,19-docosa + 0.0004 cholesterol-ester-10,13,16-docosa + 0.0004 cholesterol-ester-10-hepta + 0.0004 cholesterol-ester-11,14,17-eico + 0.0004 cholesterol-ester-11,14-eicosa + 0.0004 cholesterol-ester-11-docose + 0.0004 cholesterol-ester-11-eico + 0.0004 cholesterol-ester-12,15,18,21-tetracosa + 0.0004 cholesterol-ester-13,16,19-doco + 0.0004 cholesterol-ester-13,16-docosa + 0.0004 cholesterol-ester-13-docose + 0.0004 cholesterol-ester-13-eicose + 0.0004 cholesterol-ester-13-octade + 0.0004 cholesterol-ester-15-tetra + 0.0278 cholesterol-ester-4,7,10,13,16,19-doco + 0.0038 cholesterol-ester-4,7,10,13,16-docosa + 0.0116 cholesterol-ester-5,8,11,14,17-eico + 0.0004 cholesterol-ester-5,8,11-eico + 0.0004 cholesterol-ester-5-tetra + 0.0004 cholesterol-ester-6,9,12,15,18,21-tetra + 0.0004 cholesterol-ester-6,9,12,15,18-tetraco + 0.0025 cholesterol-ester-6,9,12,15-octa + 0.0004 cholesterol-ester-6,9-octa + 0.0059 cholesterol-ester-7,10,13,16,19-docosa + 0.0014 cholesterol-ester-7,10,13,16-docosa + 0.0004 cholesterol-ester-7-hexa + 0.0004 cholesterol-ester-7-octade + 0.0004 cholesterol-ester-7-tetrade + 0.0115 cholesterol-ester-8,11,14,17-eico + 0.0004 cholesterol-ester-8,11-eico + 0.0004 cholesterol-ester-9,12,15,18,21-tetra + 0.0004 cholesterol-ester-9,12,15,18-tetraco + 0.0004 cholesterol-ester-9-eicose + 0.0004 cholesterol-ester-9-heptade + 0.0004 cholesterol-ester-9-octa + 0.0004 cholesterol-ester-9-tetrade + 0.1083 cholesterol-ester-arach + 0.025 cholesterol-ester-cis-vac + 0.0215 cholesterol-ester-dihomo-gamma + 0.0004 cholesterol-ester-docosa + 0.0004 cholesterol-ester-eico + 0.0029 cholesterol-ester-gamma-lin + 0.0004 cholesterol-ester-heneico + 0.0004 cholesterol-ester-hepta + 0.0004 cholesterol-ester-hexacosa + 0.0004 cholesterol-ester-hexecose + 0.0004 cholesterol-ester-laur + 0.1915 cholesterol-ester-lin + 0.0084 cholesterol-ester-linolen + 0.0133 cholesterol-ester-myrist + 0.0004 cholesterol-ester-nanode + 0.1545 cholesterol-ester-ol + 0.222 cholesterol-ester-palm + 0.0219 cholesterol-ester-palmn + 0.0004 cholesterol-ester-penta + 0.1498 cholesterol-ester-stea + 0.0004 cholesterol-ester-tetraco + 0.0004 cholesterol-ester-trico + 0.0004 cholesterol-ester-tridec  (lysosome)

15. MAR05244
   165 2-lysolecithin pool + apoB100 + 7 apoE + 500 cholesterol + 1645 cholesterol-ester pool + H+ + 2165 PC-LD pool + 185 PE-LD pool + PI pool + 755 SM pool + 10385 TAG-VLDL pool → VLDL  (endoplasmic reticulum) Closed in the default model.

16. MAR05247
   chylomicron remnant → 2-lysolecithin pool + apoB48 + apoE + 2 cholesterol + 3 cholesterol-ester pool + 2 H+ + PC-LD pool + PE-LD pool + PI pool + PS-LD pool + SM pool + 90 TAG-chylomicron pool  (lysosome)

17. MAR09022
   TAG-extraction → 0.5 TAG-chylomicron pool + 0.5 TAG-VLDL pool  (extracellular)

18. 1-acylglycerol-3-phosphate pool formation and breakdown
   1-acylglycerol-3P pool ⇌ 0.0004 1-acylglycerol-3P-10,13,16,19-doco + 0.0004 1-acylglycerol-3P-10,13,16-docosa + 0.0004 1-acylglycerol-3P-10-heptade + 0.0004 1-acylglycerol-3P-11,14,17-eico + 0.0004 1-acylglycerol-3P-11,14-eicosa + 0.0004 1-acylglycerol-3P-11-docose + 0.0004 1-acylglycerol-3P-11-eico + 0.0004 1-acylglycerol-3P-12,15,18,21-tetra + 0.0004 1-acylglycerol-3P-13,16,19-doco + 0.0004 1-acylglycerol-3P-13,16-docosa + 0.0004 1-acylglycerol-3P-13-docose + 0.0004 1-acylglycerol-3P-13-eicose + 0.0004 1-acylglycerol-3P-13-octade + 0.0004 1-acylglycerol-3P-15-tetra + 0.0278 1-acylglycerol-3P-4,7,10,13,16,19-doco + 0.0038 1-acylglycerol-3P-4,7,10,13,16-docosa + 0.0116 1-acylglycerol-3P-5,8,11,14,17-eico + 0.0004 1-acylglycerol-3P-5,8,11-eico + 0.0004 1-acylglycerol-3P-5-tetrade + 0.0004 1-acylglycerol-3P-6,9,12,15,18,21-tetra + 0.0004 1-acylglycerol-3P-6,9,12,15,18-tetraco + 0.0025 1-acylglycerol-3P-6,9,12,15-octa + 0.0004 1-acylglycerol-3P-6,9-octa + 0.0059 1-acylglycerol-3P-7,10,13,16,19-docosa + 0.0014 1-acylglycerol-3P-7,10,13,16-docosa + 0.0004 1-acylglycerol-3P-7-hexade + 0.0004 1-acylglycerol-3P-7-octade + 0.0004 1-acylglycerol-3P-7-tetrade + 0.0115 1-acylglycerol-3P-8,11,14,17-eico + 0.0004 1-acylglycerol-3P-8,11-eico + 0.0004 1-acylglycerol-3P-9,12,15,18,21-tetra + 0.0004 1-acylglycerol-3P-9,12,15,18-tetraco + 0.0004 1-acylglycerol-3P-9-eicose + 0.0004 1-acylglycerol-3P-9-heptade + 0.0004 1-acylglycerol-3P-9-octade + 0.0004 1-acylglycerol-3P-9-tetrade + 0.1083 1-acylglycerol-3P-arach + 0.025 1-acylglycerol-3P-cis-vac + 0.0215 1-acylglycerol-3P-dihomo-gamma + 0.0004 1-acylglycerol-3P-docosa + 0.0004 1-acylglycerol-3P-eico + 0.0029 1-acylglycerol-3P-gamma-lin + 0.0004 1-acylglycerol-3P-heneico + 0.0004 1-acylglycerol-3P-heptade + 0.0004 1-acylglycerol-3P-hexacosa + 0.0004 1-acylglycerol-3P-hexecose + 0.0004 1-acylglycerol-3P-laur + 0.1915 1-acylglycerol-3P-lin + 0.0084 1-acylglycerol-3P-linolen + 0.0133 1-acylglycerol-3P-myrist + 0.0004 1-acylglycerol-3P-nanode + 0.1545 1-acylglycerol-3P-ol + 0.222 1-acylglycerol-3P-palm + 0.0219 1-acylglycerol-3P-palmn + 0.0004 1-acylglycerol-3P-pentade + 0.1498 1-acylglycerol-3P-stea + 0.0004 1-acylglycerol-3P-tetraco + 0.0004 1-acylglycerol-3P-trico + 0.0004 1-acylglycerol-3P-tridec  (cytosol)

19. MAR00561
   0.0001 1-acylglycerol-3P-10,13,16,19-doco + 0.0001 1-acylglycerol-3P-10,13,16-docosa + 0.0001 1-acylglycerol-3P-10-heptade + 0.0001 1-acylglycerol-3P-11,14,17-eico + 0.0001 1-acylglycerol-3P-11,14-eicosa + 0.0001 1-acylglycerol-3P-11-docose + 0.0001 1-acylglycerol-3P-11-eico + 0.0001 1-acylglycerol-3P-12,15,18,21-tetra + 0.0001 1-acylglycerol-3P-13,16,19-doco + 0.0001 1-acylglycerol-3P-13,16-docosa + 0.0001 1-acylglycerol-3P-13-docose + 0.0001 1-acylglycerol-3P-13-eicose + 0.0001 1-acylglycerol-3P-13-octade + 0.0001 1-acylglycerol-3P-15-tetra + 0.0081 1-acylglycerol-3P-4,7,10,13,16,19-doco + 0.0016 1-acylglycerol-3P-4,7,10,13,16-docosa + 0.0003 1-acylglycerol-3P-5,8,11,14,17-eico + 0.0001 1-acylglycerol-3P-5,8,11-eico + 0.0001 1-acylglycerol-3P-5-tetrade + 0.0001 1-acylglycerol-3P-6,9,12,15,18,21-tetra + 0.0001 1-acylglycerol-3P-6,9,12,15,18-tetraco + 0.0025 1-acylglycerol-3P-6,9,12,15-octa + 0.0001 1-acylglycerol-3P-6,9-octa + 0.0018 1-acylglycerol-3P-7,10,13,16,19-docosa + 0.0032 1-acylglycerol-3P-7,10,13,16-docosa + 0.0229 1-acylglycerol-3P-7-hexade + 0.0001 1-acylglycerol-3P-7-octade + 0.0001 1-acylglycerol-3P-7-tetrade + 0.0001 1-acylglycerol-3P-8,11,14,17-eico + 0.0001 1-acylglycerol-3P-8,11-eico + 0.0001 1-acylglycerol-3P-9,12,15,18,21-tetra + 0.0001 1-acylglycerol-3P-9,12,15,18-tetraco + 0.0001 1-acylglycerol-3P-9-eicose + 0.0001 1-acylglycerol-3P-9-heptade + 0.0001 1-acylglycerol-3P-9-octade + 0.0001 1-acylglycerol-3P-9-tetrade + 0.0521 1-acylglycerol-3P-arach + 0.0217 1-acylglycerol-3P-cis-vac + 0.0023 1-acylglycerol-3P-dihomo-gamma + 0.0001 1-acylglycerol-3P-docosa + 0.0001 1-acylglycerol-3P-eico + 0.003 1-acylglycerol-3P-gamma-lin + 0.0001 1-acylglycerol-3P-heneico + 0.0001 1-acylglycerol-3P-heptade + 0.0001 1-acylglycerol-3P-hexacosa + 0.0001 1-acylglycerol-3P-hexecose + 0.0001 1-acylglycerol-3P-laur + 0.281 1-acylglycerol-3P-lin + 0.0119 1-acylglycerol-3P-linolen + 0.0024 1-acylglycerol-3P-myrist + 0.0001 1-acylglycerol-3P-nanode + 0.4226 1-acylglycerol-3P-ol + 0.12 1-acylglycerol-3P-palm + 0.0001 1-acylglycerol-3P-palmn + 0.0001 1-acylglycerol-3P-pentade + 0.0384 1-acylglycerol-3P-stea + 0.0001 1-acylglycerol-3P-tetraco + 0.0001 1-acylglycerol-3P-trico + 0.0001 1-acylglycerol-3P-tridec → 1-acylglycerol-3P-bile-PC pool  (cytosol)
   Evidence: PMID 3111757

20. acyl-CoA pool formation and breakdown
   acyl-CoA pool → 0.0004 (10Z)-heptadecenoyl-CoA + 0.0004 (11Z)-docosenoyl-CoA + 0.0004 (11Z)-eicosenoyl-CoA + 0.0004 (11Z,14Z)-eicosadienoyl-CoA + 0.0004 (11Z,14Z,17Z)-eicosatrienoyl-CoA + 0.0004 (13Z)-docosenoyl-CoA + 0.0004 (13Z)-eicosenoyl-CoA + 0.0004 (13Z)-octadecenoyl-CoA + 0.0004 (13Z,16Z)-docosadienoyl-CoA + 0.0004 (15Z)-tetracosenoyl-CoA + 0.0038 (4Z,7Z,10Z,13Z,16Z)-docosapentaenoyl-CoA + 0.0278 (4Z,7Z,10Z,13Z,16Z,19Z)-docosahexaenoyl-CoA + 0.0004 (5Z,8Z,11Z)-eicosatrienoyl-CoA + 0.0116 (5Z,8Z,11Z,14Z,17Z)-eicosapentaenoyl-CoA + 0.0004 (6Z,9Z)-octadecadienoyl-CoA + 0.0025 (6Z,9Z,12Z,15Z)-octadecatetraenoyl-CoA + 0.0004 (6Z,9Z,12Z,15Z,18Z)-tetracosapentaenoyl-CoA + 0.0004 (6Z,9Z,12Z,15Z,18Z,21Z)-tetracosahexaenoyl-CoA + 0.0004 (7Z)-octadecenoyl-CoA + 0.0004 (7Z)-tetradecenoyl-CoA + 0.0014 (7Z,10Z,13Z,16Z)-docosatetraenoyl-CoA + 0.0059 (7Z,10Z,13Z,16Z,19Z)-docosapentaenoyl-CoA + 0.0004 (8Z,11Z)-eicosadienoyl-CoA + 0.0115 (8Z,11Z,14Z,17Z)-eicosatetraenoyl-CoA + 0.0004 (9E)-octadecenoyl-CoA + 0.0004 (9E)-tetradecenoyl-CoA + 0.0004 (9Z,12Z,15Z,18Z)-tetracosatetraenoyl-CoA + 0.0004 (9Z,12Z,15Z,18Z,21Z)-tetracosapentaenoyl-CoA + 0.0004 10,13,16,19-docosatetraenoyl-CoA + 0.0004 10,13,16-docosatrienoyl-CoA + 0.0004 12,15,18,21-tetracosatetraenoyl-CoA + 0.0004 13,16,19-docosatrienoyl-CoA + 0.0004 5-tetradecenoyl-CoA + 0.0004 7-hexadecenoyl-CoA + 0.0004 9-eicosenoyl-CoA + 0.0004 9-heptadecenoyl-CoA + 0.1083 arachidonyl-CoA + 0.025 cis-vaccenoyl-CoA + 0.0215 dihomo-gamma-linolenoyl-CoA + 0.0004 docosanoyl-CoA + 0.0004 eicosanoyl-CoA + 0.0029 gamma-linolenoyl-CoA + 0.0004 heneicosanoyl-CoA + 0.0004 heptadecanoyl-CoA + 0.0004 hexacosanoyl-CoA + 0.0004 hexacosenoyl-CoA + 0.0004 lauroyl-CoA + 0.0084 linolenoyl-CoA + 0.1915 linoleoyl-CoA + 0.0133 myristoyl-CoA + 0.0004 nonadecanoyl-CoA + 0.1545 oleoyl-CoA + 0.0219 palmitoleoyl-CoA + 0.222 palmitoyl-CoA + 0.0004 pentadecanoyl-CoA + 0.1498 stearoyl-CoA + 0.0004 tetracosanoyl-CoA + 0.0004 tricosanoyl-CoA + 0.0004 tridecanoyl-CoA  (cytosol) Closed in the default model.

21. MAR00553
   0.0001 (10Z)-heptadecenoyl-CoA + 0.0001 (11Z)-docosenoyl-CoA + 0.0001 (11Z)-eicosenoyl-CoA + 0.0001 (11Z,14Z)-eicosadienoyl-CoA + 0.0001 (11Z,14Z,17Z)-eicosatrienoyl-CoA + 0.0001 (13Z)-docosenoyl-CoA + 0.0001 (13Z)-eicosenoyl-CoA + 0.0001 (13Z)-octadecenoyl-CoA + 0.0001 (13Z,16Z)-docosadienoyl-CoA + 0.0001 (15Z)-tetracosenoyl-CoA + 0.0016 (4Z,7Z,10Z,13Z,16Z)-docosapentaenoyl-CoA + 0.0081 (4Z,7Z,10Z,13Z,16Z,19Z)-docosahexaenoyl-CoA + 0.0001 (5Z,8Z,11Z)-eicosatrienoyl-CoA + 0.0003 (5Z,8Z,11Z,14Z,17Z)-eicosapentaenoyl-CoA + 0.0001 (6Z,9Z)-octadecadienoyl-CoA + 0.0025 (6Z,9Z,12Z,15Z)-octadecatetraenoyl-CoA + 0.0001 (6Z,9Z,12Z,15Z,18Z)-tetracosapentaenoyl-CoA + 0.0001 (6Z,9Z,12Z,15Z,18Z,21Z)-tetracosahexaenoyl-CoA + 0.0001 (7Z)-octadecenoyl-CoA + 0.0001 (7Z)-tetradecenoyl-CoA + 0.0032 (7Z,10Z,13Z,16Z)-docosatetraenoyl-CoA + 0.0018 (7Z,10Z,13Z,16Z,19Z)-docosapentaenoyl-CoA + 0.0001 (8Z,11Z)-eicosadienoyl-CoA + 0.0001 (8Z,11Z,14Z,17Z)-eicosatetraenoyl-CoA + 0.0001 (9E)-octadecenoyl-CoA + 0.0001 (9E)-tetradecenoyl-CoA + 0.0001 (9Z,12Z,15Z,18Z)-tetracosatetraenoyl-CoA + 0.0001 (9Z,12Z,15Z,18Z,21Z)-tetracosapentaenoyl-CoA + 0.0001 10,13,16,19-docosatetraenoyl-CoA + 0.0001 10,13,16-docosatrienoyl-CoA + 0.0001 12,15,18,21-tetracosatetraenoyl-CoA + 0.0001 13,16,19-docosatrienoyl-CoA + 0.0001 5-tetradecenoyl-CoA + 0.0229 7-hexadecenoyl-CoA + 0.0001 9-eicosenoyl-CoA + 0.0001 9-heptadecenoyl-CoA + 0.0521 arachidonyl-CoA + 0.0217 cis-vaccenoyl-CoA + 0.0023 dihomo-gamma-linolenoyl-CoA + 0.0001 docosanoyl-CoA + 0.0001 eicosanoyl-CoA + 0.003 gamma-linolenoyl-CoA + 0.0001 heneicosanoyl-CoA + 0.0001 heptadecanoyl-CoA + 0.0001 hexacosanoyl-CoA + 0.0001 hexacosenoyl-CoA + 0.0001 lauroyl-CoA + 0.0119 linolenoyl-CoA + 0.281 linoleoyl-CoA + 0.0024 myristoyl-CoA + 0.0001 nonadecanoyl-CoA + 0.4226 oleoyl-CoA + 0.0001 palmitoleoyl-CoA + 0.12 palmitoyl-CoA + 0.0001 pentadecanoyl-CoA + 0.0384 stearoyl-CoA + 0.0001 tetracosanoyl-CoA + 0.0001 tricosanoyl-CoA + 0.0001 tridecanoyl-CoA → acyl-CoA-bile-PC pool  (cytosol)
   Evidence: PMID 3111757

22. cholesterol-ester pool formation and breakdown
   cholesterol-ester pool ⇌ 0.0004 cholesterol-ester-10,13,16,19-docosa + 0.0004 cholesterol-ester-10,13,16-docosa + 0.0004 cholesterol-ester-10-hepta + 0.0004 cholesterol-ester-11,14,17-eico + 0.0004 cholesterol-ester-11,14-eicosa + 0.0004 cholesterol-ester-11-docose + 0.0004 cholesterol-ester-11-eico + 0.0004 cholesterol-ester-12,15,18,21-tetracosa + 0.0004 cholesterol-ester-13,16,19-doco + 0.0004 cholesterol-ester-13,16-docosa + 0.0004 cholesterol-ester-13-docose + 0.0004 cholesterol-ester-13-eicose + 0.0004 cholesterol-ester-13-octade + 0.0004 cholesterol-ester-15-tetra + 0.0278 cholesterol-ester-4,7,10,13,16,19-doco + 0.0038 cholesterol-ester-4,7,10,13,16-docosa + 0.0116 cholesterol-ester-5,8,11,14,17-eico + 0.0004 cholesterol-ester-5,8,11-eico + 0.0004 cholesterol-ester-5-tetra + 0.0004 cholesterol-ester-6,9,12,15,18,21-tetra + 0.0004 cholesterol-ester-6,9,12,15,18-tetraco + 0.0025 cholesterol-ester-6,9,12,15-octa + 0.0004 cholesterol-ester-6,9-octa + 0.0059 cholesterol-ester-7,10,13,16,19-docosa + 0.0014 cholesterol-ester-7,10,13,16-docosa + 0.0004 cholesterol-ester-7-hexa + 0.0004 cholesterol-ester-7-octade + 0.0004 cholesterol-ester-7-tetrade + 0.0115 cholesterol-ester-8,11,14,17-eico + 0.0004 cholesterol-ester-8,11-eico + 0.0004 cholesterol-ester-9,12,15,18,21-tetra + 0.0004 cholesterol-ester-9,12,15,18-tetraco + 0.0004 cholesterol-ester-9-eicose + 0.0004 cholesterol-ester-9-heptade + 0.0004 cholesterol-ester-9-octa + 0.0004 cholesterol-ester-9-tetrade + 0.1083 cholesterol-ester-arach + 0.025 cholesterol-ester-cis-vac + 0.0215 cholesterol-ester-dihomo-gamma + 0.0004 cholesterol-ester-docosa + 0.0004 cholesterol-ester-eico + 0.0029 cholesterol-ester-gamma-lin + 0.0004 cholesterol-ester-heneico + 0.0004 cholesterol-ester-hepta + 0.0004 cholesterol-ester-hexacosa + 0.0004 cholesterol-ester-hexecose + 0.0004 cholesterol-ester-laur + 0.1915 cholesterol-ester-lin + 0.0084 cholesterol-ester-linolen + 0.0133 cholesterol-ester-myrist + 0.0004 cholesterol-ester-nanode + 0.1545 cholesterol-ester-ol + 0.222 cholesterol-ester-palm + 0.0219 cholesterol-ester-palmn + 0.0004 cholesterol-ester-penta + 0.1498 cholesterol-ester-stea + 0.0004 cholesterol-ester-tetraco + 0.0004 cholesterol-ester-trico + 0.0004 cholesterol-ester-tridec  (endoplasmic reticulum)

23. MAR00031
   0.19 1,2-diacylglycerol-LD-TAG pool + 0.0014 1-acyl-PE pool + 0.0024 1-radyl-2-acyl-sn-glycero-3-phosphocholine + 0.0006 2-lysolecithin pool + 0.005 cholesterol + 0.34 cholesterol-ester pool + 0.0008 O-1-alk-1-enyl-2-acyl-sn-glycero-3-phosphoethanolamine + 0.0092 PC-LD pool + 0.0034 PE-LD pool + 0.0016 PI pool + 0.0002 PS-LD pool + 0.0004 SM pool + 0.44 TAG-LD pool + 0.005 fatty acid pool → lipid droplet  (cytosol)
   Genes: PLIN3 or FITM1 or PLIN2 or PLIN1 or PLIN4 or BSCL2 or CIDEA or FITM2 Closed in the default model.

24. MAR00032
   lipid droplet → 0.19 1,2-diacylglycerol-LD-TAG pool + 0.0014 1-acyl-PE pool + 0.0024 1-radyl-2-acyl-sn-glycero-3-phosphocholine + 0.0006 2-lysolecithin pool + 0.005 cholesterol + 0.34 cholesterol-ester pool + 0.0008 O-1-alk-1-enyl-2-acyl-sn-glycero-3-phosphoethanolamine + 0.0092 PC-LD pool + 0.0034 PE-LD pool + 0.0016 PI pool + 0.0002 PS-LD pool + 0.0004 SM pool + 0.44 TAG-LD pool + 0.005 fatty acid pool  (cytosol)
   Genes: PRKACA or PRKACB or PRKACG or FABP4 or PPP1CA or PPP1CC or PPP1CB Closed in the default model.

25. Fatty acid pool formation and breakdown
   fatty acid pool ⇌ 0.0004 (10Z)-heptadecenoic acid + 0.0004 (11Z,14Z)-eicosadienoic acid + 0.0004 (11Z,14Z,17Z)-eicosatrienoic acid + 0.0004 (13Z)-eicosenoic acid + 0.0004 (13Z)-octadecenoic acid + 0.0004 (13Z,16Z)-docosadienoic acid + 0.0038 (4Z,7Z,10Z,13Z,16Z)-DPA + 0.0004 (6Z,9Z)-octadecadienoic acid + 0.0004 (6Z,9Z,12Z,15Z,18Z)-TPA + 0.0004 (6Z,9Z,12Z,15Z,18Z,21Z)-THA + 0.0004 (7Z)-octadecenoic acid + 0.0004 (7Z)-tetradecenoic acid + 0.0004 (9E)-tetradecenoic acid + 0.0004 (9Z,12Z,15Z,18Z)-TTA + 0.0004 (9Z,12Z,15Z,18Z,21Z)-TPA + 0.0004 10,13,16,19-docosatetraenoic acid + 0.0004 10,13,16-docosatriynoic acid + 0.0004 12,15,18,21-tetracosatetraenoic acid + 0.0004 13,16,19-docosatrienoic acid + 0.0004 7-palmitoleic acid + 0.0004 8,11-eicosadienoic acid + 0.0004 9-eicosenoic acid + 0.0004 9-heptadecylenic acid + 0.0014 adrenic acid + 0.1083 arachidonate + 0.0004 behenic acid + 0.0004 cerotic acid + 0.0004 cis-cetoleic acid + 0.0004 cis-erucic acid + 0.0004 cis-gondoic acid + 0.025 cis-vaccenic acid + 0.0278 DHA + 0.0215 dihomo-gamma-linolenate + 0.0059 DPA + 0.0004 eicosanoate + 0.0004 elaidate + 0.0116 EPA + 0.0029 gamma-linolenate + 0.0004 henicosanoic acid + 0.0004 lauric acid + 0.0004 lignocerate + 0.1915 linoleate + 0.0084 linolenate + 0.0004 margaric acid + 0.0004 mead acid + 0.0133 myristic acid + 0.0004 nervonic acid + 0.0004 nonadecylic acid + 0.1545 oleate + 0.0115 omega-3-arachidonic acid + 0.222 palmitate + 0.0219 palmitolate + 0.0004 pentadecylic acid + 0.0004 physeteric acid + 0.1498 stearate + 0.0025 stearidonic acid + 0.0004 tricosanoic acid + 0.0004 tridecylic acid + 0.0004 ximenic acid  (cytosol)

Genes: MGLL, ABHD12, ABHD6, LPL, PLIN3, FITM1, PLIN2, PLIN1, PLIN4, BSCL2, CIDEA, FITM2, PRKACA, PRKACB, PRKACG, FABP4, PPP1CA, PPP1CC, PPP1CB